Pathway: Metabolic pathways - Pyxidicoccus parkwayensis (part 3 of 4)
KEGG pathway ppak01100
Organism: Pyxidicoccus parkwayensis (Prokaryotes > Bacteria > Myxococcota > Pyxidicoccus)
Derived from the reference map by orthology, which does not show that the pathway is active here.
Only part of this genome's gene assignments is listed here.

## Further reactions
Uroporphyrinogen III <=> Precorrin 2. 2 S-Adenosyl-L-methionine + Uroporphyrinogen III <=> 2 S-Adenosyl-L-homocysteine + Precorrin 2 (R03194, EC 2.1.1.107). Catalysed by uroporphyrin-III C-methyltransferase: cobA (JY651_26075).
(R)-Mevalonate <=> (R)-5-Phosphomevalonate. ATP + (R)-Mevalonate <=> ADP + (R)-5-Phosphomevalonate (R02245, EC 2.7.1.36). Catalysed by mevalonate kinase: mvk (JY651_06550).
Pyruvate <=> (S)-2-Acetolactate. (S)-2-Acetolactate + CO2 <=> 2 Pyruvate (R00226, EC 2.2.1.6). Catalysed by acetolactate synthase I/II/III large subunit: JY651_22750.
2-Oxobutanoate <=> (S)-2-Aceto-2-hydroxybutanoate. Pyruvate + 2-Oxobutanoate <=> (S)-2-Aceto-2-hydroxybutanoate + CO2 (R08648, EC 2.2.1.6). Catalysed by acetolactate synthase I/II/III large subunit: JY651_22750.
L-2-Aminoadipate <=> 2-Oxoadipate. L-2-Aminoadipate + 2-Oxoglutarate <=> 2-Oxoadipate + L-Glutamate (R01939, EC 2.6.1.39). Catalysed by 2-aminoadipate transaminase: JY651_39395.
N-(5'-Phospho-D-1'-ribulosylformimino)-5-amino-1-(5''-phospho-D-ribosyl)-4-imidazolecarboxamide <=> D-erythro-1-(Imidazol-4-yl)glycerol 3-phosphate. N-(5'-Phospho-D-1'-ribulosylformimino)-5-amino-1-(5''-phospho-D-ribosyl)-4-imidazolecarboxamide + L-Glutamine <=> D-erythro-1-(Imidazol-4-yl)glycerol 3-phosphate + 1-(5'-Phosphoribosyl)-5-amino-4-imidazolecarboxamide + L-Glutamate (R04558, EC 4.3.2.10). Catalysed by imidazole glycerol-phosphate synthase subunit HisF: hisF (JY651_11310); imidazole glycerol-phosphate synthase subunit HisH: hisH (JY651_11295).
L-Histidinol phosphate <=> L-Histidinol. L-Histidinol phosphate + H2O <=> L-Histidinol + Orthophosphate (R03013, EC 3.1.3.15). Catalysed by histidinol-phosphatase: hisN (JY651_11315).
L-Histidinol <=> L-Histidinal. L-Histidinol + NAD+ <=> L-Histidinal + NADH + H+ (R03012, EC 1.1.1.23). Catalysed by histidinol dehydrogenase: hisD (JY651_11285).
L-Histidinal <=> L-Histidine. L-Histidinal + H2O + NAD+ <=> L-Histidine + NADH + H+ (R01163, EC 1.1.1.23). Catalysed by histidinol dehydrogenase: hisD.
Glyoxylate + L-Glutamate <=> 2-Oxoglutarate + Glycine. Glycine + 2-Oxoglutarate <=> Glyoxylate + L-Glutamate (R00372, EC 2.6.1.-). Catalysed by 2-aminoadipate transaminase: JY651_39395.
Glyoxylate <=> Glycine. L-Alanine + Glyoxylate <=> Pyruvate + Glycine (R00369, EC 2.6.1.-). Catalysed by 2-aminoadipate transaminase: JY651_39395.
Malonyl-[acp] methyl ester <=> 3-Ketoglutaryl-[acp] methyl ester. Malonyl-[acp] methyl ester + Malonyl-[acyl-carrier protein] <=> 3-Ketoglutaryl-[acp] methyl ester + CO2 + Acyl-carrier protein (R10115, EC 2.3.1.179, 2.3.1.41). Catalysed by 3-oxoacyl-[acyl-carrier-protein] synthase I: JY651_43755; 3-oxoacyl-[acyl-carrier-protein] synthase II: JY651_01440, JY651_13940.
3-Ketoglutaryl-[acp] methyl ester <=> 3-Hydroxyglutaryl-[acp] methyl ester. 3-Ketoglutaryl-[acp] methyl ester + NADPH + H+ <=> 3-Hydroxyglutaryl-[acp] methyl ester + NADP+ (R10116, EC 1.1.1.100). Catalysed by 3-oxoacyl-[acyl-carrier protein] reductase: fabG, JY651_32530.
Glutaryl-[acp] methyl ester <=> 3-Ketopimeloyl-[acp] methyl ester. Glutaryl-[acp] methyl ester + Malonyl-[acyl-carrier protein] <=> 3-Ketopimeloyl-[acp] methyl ester + CO2 + Acyl-carrier protein (R10119, EC 2.3.1.179, 2.3.1.41). Catalysed by 3-oxoacyl-[acyl-carrier-protein] synthase I: JY651_43755; 3-oxoacyl-[acyl-carrier-protein] synthase II: JY651_01440, JY651_13940.
3-Ketopimeloyl-[acp] methyl ester <=> 3-Hydroxypimeloyl-[acp] methyl ester. 3-Ketopimeloyl-[acp] methyl ester + NADPH + H+ <=> 3-Hydroxypimeloyl-[acp] methyl ester + NADP+ (R10120, EC 1.1.1.100). Catalysed by 3-oxoacyl-[acyl-carrier protein] reductase: fabG, JY651_32530.
Guanosine <=> alpha-D-Ribose 1-phosphate. Guanosine + Orthophosphate <=> Guanine + alpha-D-Ribose 1-phosphate (R02147, EC 2.4.2.1). Catalysed by purine-nucleoside phosphorylase: deoD (JY651_26360); purine-nucleoside/S-methyl-5'-thioadenosine phosphorylase / adenosine deaminase: pgeF.
GTP <=> 2,5-Diamino-6-(5-phospho-D-ribosylamino)pyrimidin-4(3H)-one. GTP + 4 H2O <=> Formate + 2,5-Diamino-6-(5-phospho-D-ribosylamino)pyrimidin-4(3H)-one + 2 Orthophosphate (R00425, EC 3.5.4.25). Catalysed by GTP cyclohydrolase II: ribA (JY651_11375); 3,4-dihydroxy 2-butanone 4-phosphate synthase / GTP cyclohydrolase II: ribB (JY651_18645).
2,5-Diamino-6-(5-phospho-D-ribosylamino)pyrimidin-4(3H)-one <=> 5-Amino-6-(5'-phosphoribosylamino)uracil. 2,5-Diamino-6-(5-phospho-D-ribosylamino)pyrimidin-4(3H)-one + H2O <=> 5-Amino-6-(5'-phosphoribosylamino)uracil + Ammonia (R03459, EC 3.5.4.26). Catalysed by diaminohydroxyphosphoribosylaminopyrimidine deaminase / 5-amino-6-(5-phosphoribosylamino)uracil reductase: ribD (JY651_08290).
5-Amino-6-(5'-phosphoribosylamino)uracil <=> 5-Amino-6-(5'-phospho-D-ribitylamino)uracil. 5-Amino-6-(5'-phospho-D-ribitylamino)uracil + NADP+ <=> 5-Amino-6-(5'-phosphoribosylamino)uracil + NADPH + H+ (R03458, EC 1.1.1.193). Catalysed by diaminohydroxyphosphoribosylaminopyrimidine deaminase / 5-amino-6-(5-phosphoribosylamino)uracil reductase: ribD.
D-Ribulose 5-phosphate <=> L-3,4-Dihydroxybutan-2-one 4-phosphate. D-Ribulose 5-phosphate <=> L-3,4-Dihydroxybutan-2-one 4-phosphate + Formate (R07281, EC 4.1.99.12). Catalysed by 3,4-dihydroxy 2-butanone 4-phosphate synthase / GTP cyclohydrolase II: ribB.
1-Deoxy-D-xylulose 5-phosphate + Iminoglycine + Thiocarboxy-[sulfur-carrier protein] <=> 2-[(2R,5Z)-2-Carboxy-4-methylthiazol-5(2H)-ylidene]ethyl phosphate. 1-Deoxy-D-xylulose 5-phosphate + Iminoglycine + Thiocarboxy-[sulfur-carrier protein] <=> 2-[(2R,5Z)-2-Carboxy-4-methylthiazol-5(2H)-ylidene]ethyl phosphate + Sulfur-carrier protein + 2 H2O (R10247, EC 2.8.1.10). Catalysed by thiazole synthase: JY651_19540.
Aminoimidazole ribotide <=> 4-Amino-2-methyl-5-(phosphooxymethyl)pyrimidine. Aminoimidazole ribotide + S-Adenosyl-L-methionine <=> 4-Amino-2-methyl-5-(phosphooxymethyl)pyrimidine + 5'-Deoxyadenosine + L-Methionine + Formate + CO (R03472, EC 4.1.99.17). Catalysed by phosphomethylpyrimidine synthase: thiC (JY651_11255).
Thiamin monophosphate <=> Thiamin diphosphate. ATP + Thiamin monophosphate <=> ADP + Thiamin diphosphate (R00617, EC 2.7.4.16). Catalysed by thiamine-monophosphate kinase: thiL (JY651_46905).
2-Methoxy-6-all-trans-polyprenyl-1,4-benzoquinol <=> 5-Methoxy-2-methyl-3-(all-trans-polyprenyl)benzene-1,4-diol. S-Adenosyl-L-methionine + 2-Methoxy-6-all-trans-polyprenyl-1,4-benzoquinol <=> S-Adenosyl-L-homocysteine + 5-Methoxy-2-methyl-3-(all-trans-polyprenyl)benzene-1,4-diol (R09737, EC 2.1.1.201). Catalysed by demethylmenaquinone methyltransferase / 2-methoxy-6-polyprenyl-1,4-benzoquinol methylase: ubiE.
LL-2,6-Diaminoheptanedioate <=> meso-2,6-Diaminoheptanedioate (R02735, EC 5.1.1.7). Catalysed by diaminopimelate epimerase: dapF (JY651_06400).
N-Acetyl-L-glutamate <=> N-Acetyl-L-glutamate 5-phosphate. ATP + N-Acetyl-L-glutamate <=> ADP + N-Acetyl-L-glutamate 5-phosphate (R02649, EC 2.7.2.8). Catalysed by acetylglutamate kinase: argB (JY651_06080).
N-Acetylornithine + Carbamoyl phosphate <=> N-Acetyl-L-citrulline. Carbamoyl phosphate + N-Acetylornithine <=> Orthophosphate + N-Acetyl-L-citrulline (R07245, EC 2.1.3.9). Catalysed by N-acetylornithine carbamoyltransferase: JY651_06085.
Anthraniloyl-CoA <=> 2-Methylquinolin-4-ol. Anthraniloyl-CoA + 2 Malonyl-CoA <=> 2-Methylquinolin-4-ol + 3 CO2 + 3 CoA (R12049, EC 2.3.1.-). Catalysed by acyl carrier protein: JY651_32520.
3-Methyl-2-oxobutanoic acid <=> 2-Dehydropantoate. 5,10-Methylenetetrahydrofolate + 3-Methyl-2-oxobutanoic acid + H2O <=> Tetrahydrofolate + 2-Dehydropantoate (R01226, EC 2.1.2.11). Catalysed by 3-methyl-2-oxobutanoate hydroxymethyltransferase: panB (JY651_28290).
7,8-Dihydroneopterin 3'-triphosphate <=> 6-Carboxy-5,6,7,8-tetrahydropterin. 7,8-Dihydroneopterin 3'-triphosphate + H2O <=> 6-Carboxy-5,6,7,8-tetrahydropterin + Acetaldehyde + Triphosphate (R09959, EC 4.1.2.50). Catalysed by 6-pyruvoyltetrahydropterin/6-carboxytetrahydropterin synthase: queD (JY651_45535).
7-Carboxy-7-carbaguanine <=> 7-Cyano-7-carbaguanine. 2 ATP + Ammonia + 7-Carboxy-7-carbaguanine <=> 2 AMP + 2 Diphosphate + 7-Cyano-7-carbaguanine (R09978, EC 6.3.4.20). Catalysed by 7-cyano-7-deazaguanine synthase: queC (JY651_49315).
7-Cyano-7-carbaguanine <=> 7-Aminomethyl-7-carbaguanine. 7-Aminomethyl-7-carbaguanine + 2 NADP+ <=> 7-Cyano-7-carbaguanine + 2 NADPH + 2 H+ (R07605, EC 1.7.1.13). Catalysed by 7-cyano-7-deazaguanine reductase: queF (JY651_49925).
Phosphoenolpyruvate + D-Erythrose 4-phosphate <=> 2-Dehydro-3-deoxy-D-arabino-heptonate 7-phosphate. Phosphoenolpyruvate + D-Erythrose 4-phosphate + H2O <=> 2-Dehydro-3-deoxy-D-arabino-heptonate 7-phosphate + Orthophosphate (R01826, EC 2.5.1.54). Catalysed by 3-deoxy-7-phosphoheptulonate synthase: aroF (JY651_16945).
5-O-(1-Carboxyvinyl)-3-phosphoshikimate <=> Chorismate. 5-O-(1-Carboxyvinyl)-3-phosphoshikimate <=> Chorismate + Orthophosphate (R01714, EC 4.2.3.5). Catalysed by chorismate synthase: aroC (JY651_16965).
Acetate <=> Acetyl-CoA. ATP + Acetate + CoA <=> AMP + Diphosphate + Acetyl-CoA (R00235, EC 6.2.1.1). Catalysed by acetyl-CoA synthetase: acs (JY651_01535).
10-Formyltetrahydrofolate <=> 5,10-Methenyltetrahydrofolate. 5,10-Methenyltetrahydrofolate + H2O <=> 10-Formyltetrahydrofolate + H+ (R01655, EC 3.5.4.9). Catalysed by methylenetetrahydrofolate dehydrogenase (NADP+) / methenyltetrahydrofolate cyclohydrolase: folD (JY651_21525).
5,10-Methenyltetrahydrofolate <=> 5,10-Methylenetetrahydrofolate. 5,10-Methylenetetrahydrofolate + NADP+ <=> 5,10-Methenyltetrahydrofolate + NADPH (R01220, EC 1.5.1.5). Catalysed by methylenetetrahydrofolate dehydrogenase (NADP+) / methenyltetrahydrofolate cyclohydrolase: folD.
5,10-Methylenetetrahydrofolate <=> 5-Methyltetrahydrofolate. 5-Methyltetrahydrofolate + NAD+ <=> 5,10-Methylenetetrahydrofolate + NADH + H+ (R07168, EC 1.5.1.54). Catalysed by methylenetetrahydrofolate reductase (NADH): metF (JY651_21475).
(R)-5-Diphosphomevalonate <=> Isopentenyl diphosphate. ATP + (R)-5-Diphosphomevalonate <=> ADP + Orthophosphate + Isopentenyl diphosphate + CO2 (R01121, EC 4.1.1.33). Catalysed by diphosphomevalonate decarboxylase: mvaD (JY651_06555).
Adenosine <=> Inosine. Adenosine + H2O <=> Inosine + Ammonia (R01560, EC 3.5.4.4). Catalysed by adenosine deaminase: add (JY651_21540), add (JY651_30760); purine-nucleoside/S-methyl-5'-thioadenosine phosphorylase / adenosine deaminase: pgeF.
Inosine <=> Hypoxanthine. Inosine + Orthophosphate <=> Hypoxanthine + alpha-D-Ribose 1-phosphate (R01863, EC 2.4.2.1). Catalysed by purine-nucleoside phosphorylase: deoD; purine-nucleoside/S-methyl-5'-thioadenosine phosphorylase / adenosine deaminase: pgeF.
Thiamin monophosphate <=> Thiamine. Thiamin monophosphate + H2O <=> Thiamine + Orthophosphate (R02135, EC 3.1.3.100). Catalysed by ribosome biogenesis GTPase / thiamine phosphate phosphatase: rsgA (JY651_26645).
Orotate + 5-Phospho-alpha-D-ribose 1-diphosphate <=> Orotidine 5'-phosphate. Orotidine 5'-phosphate + Diphosphate <=> Orotate + 5-Phospho-alpha-D-ribose 1-diphosphate (R01870, EC 2.4.2.10). Catalysed by orotate phosphoribosyltransferase: pyrE (JY651_09100).
Orotidine 5'-phosphate <=> UMP. Orotidine 5'-phosphate <=> UMP + CO2 (R00965, EC 4.1.1.23). Catalysed by orotidine-5'-phosphate decarboxylase: pyrF (JY651_01165).
5-Hydroxyisourate <=> 5-Hydroxy-2-oxo-4-ureido-2,5-dihydro-1H-imidazole-5-carboxylate. 5-Hydroxyisourate + H2O <=> 5-Hydroxy-2-oxo-4-ureido-2,5-dihydro-1H-imidazole-5-carboxylate (R06601, EC 3.5.2.17). Catalysed by 5-hydroxyisourate hydrolase: uraH (JY651_01325).
(S)-Allantoin <=> Allantoate. (S)-Allantoin + H2O <=> Allantoate (R02425, EC 3.5.2.5). Catalysed by allantoinase: allB (JY651_01310).
Allantoate <=> Urea. Allantoate + H2O <=> (S)-Ureidoglycolate + Urea (R02422, EC 3.5.3.4). Catalysed by allantoicase: alc (JY651_01315).
7,8-Dihydroneopterin 3'-triphosphate <=> 6-Pyruvoyltetrahydropterin. 7,8-Dihydroneopterin 3'-triphosphate <=> 6-Pyruvoyltetrahydropterin + Triphosphate (R04286, EC 4.2.3.12). Catalysed by 6-pyruvoyltetrahydropterin/6-carboxytetrahydropterin synthase: queD.
1-(2-Carboxyphenylamino)-1-deoxy-D-ribulose 5-phosphate <=> Indoleglycerol phosphate. 1-(2-Carboxyphenylamino)-1-deoxy-D-ribulose 5-phosphate <=> Indoleglycerol phosphate + CO2 + H2O (R03508, EC 4.1.1.48). Catalysed by indole-3-glycerol phosphate synthase: JY651_00140.
(2R)-3-Sulfolactate <=> 3-Sulfopyruvate. (2R)-3-Sulfolactate + NAD+ <=> 3-Sulfopyruvate + NADH + H+ (R07136, EC 1.1.1.37). Catalysed by malate dehydrogenase: mdh.
D-glycero-beta-D-manno-Heptose 1-phosphate <=> ADP-D-glycero-beta-D-manno-heptose. ATP + D-glycero-beta-D-manno-Heptose 1-phosphate <=> Diphosphate + ADP-D-glycero-beta-D-manno-heptose (R05644, EC 2.7.7.70). Catalysed by D-glycero-beta-D-manno-heptose 1-phosphate adenylyltransferase: JY651_08580.
Homogentisate <=> 4-Maleylacetoacetate. Homogentisate + Oxygen <=> 4-Maleylacetoacetate (R02519, EC 1.13.11.5). Catalysed by homogentisate 1,2-dioxygenase: JY651_23145.
L-Aspartate <=> beta-Alanine. L-Aspartate <=> beta-Alanine + CO2 (R00489, EC 4.1.1.11). Catalysed by aspartate 1-decarboxylase: JY651_45890.
3-Oxopropanoate <=> Acetyl-CoA. 3-Oxopropanoate + CoA + NAD+ <=> Acetyl-CoA + CO2 + NADH + H+ (R00705, EC 1.2.1.18, 1.2.1.27). Catalysed by malonate-semialdehyde dehydrogenase (acetylating) / methylmalonate-semialdehyde dehydrogenase: JY651_40045.
3-Oxopropanoate <=> Acetyl-CoA. 3-Oxopropanoate + CoA + NADP+ <=> Acetyl-CoA + CO2 + NADPH + H+ (R00706, EC 1.2.1.18). Catalysed by malonate-semialdehyde dehydrogenase (acetylating) / methylmalonate-semialdehyde dehydrogenase: JY651_40045.
O-Phospho-L-homoserine <=> L-Threonine. O-Phospho-L-homoserine + H2O <=> L-Threonine + Orthophosphate (R01466, EC 4.2.3.1). Catalysed by threonine synthase: JY651_05350.
N-Acylsphingosine <=> Sphingosine. N-Acylsphingosine + H2O <=> Fatty acid + Sphingosine (R01494, EC 3.5.1.23). Catalysed by neutral ceramidase: JY651_36565.
N2-Succinyl-L-arginine <=> N2-Succinyl-L-ornithine. N2-Succinyl-L-arginine + 2 H2O <=> N2-Succinyl-L-ornithine + CO2 + 2 Ammonia (R04189, EC 3.5.3.23). Catalysed by succinylarginine dihydrolase: astB (JY651_33665).
GTP <=> (8S)-3',8-Cyclo-7,8-dihydroguanosine 5'-triphosphate. GTP + S-Adenosyl-L-methionine + Reduced acceptor <=> (8S)-3',8-Cyclo-7,8-dihydroguanosine 5'-triphosphate + 5'-Deoxyadenosine + L-Methionine + Acceptor (R09394, EC 4.1.99.22). Catalysed by GTP 3',8-cyclase: moaA (JY651_11265).
Precursor Z <=> Molybdopterin. Precursor Z + 2 Thiocarboxy-[sulfur-carrier protein] <=> Molybdopterin + 2 Sulfur-carrier protein (R09395, EC 2.8.1.12). Catalysed by MoaE-MoaD fusion protein: moaD (JY651_24650).
8-Amino-7-(carboxyamino)nonanoate <=> Dethiobiotin. 8-Amino-7-(carboxyamino)nonanoate + ATP <=> Dethiobiotin + ADP + Orthophosphate (R12934, EC 6.3.3.3). Catalysed by dethiobiotin synthetase: bioD.
L-Histidine <=> Hercynine. L-Histidine + 3 S-Adenosyl-L-methionine + H+ <=> Hercynine + 3 S-Adenosyl-L-homocysteine (R01169, EC 2.1.1.44). Catalysed by L-histidine Nalpha-methyltransferase: egtD (JY651_41065).
gamma-L-Glutamyl-L-cysteine + Hercynine <=> gamma-L-Glutamyl-S-(hercyn-2-yl)-L-cysteine S-oxide. Hercynine + gamma-L-Glutamyl-L-cysteine + Oxygen <=> gamma-L-Glutamyl-S-(hercyn-2-yl)-L-cysteine S-oxide + H2O (R11013, EC 1.14.99.50). Catalysed by gamma-glutamyl hercynylcysteine S-oxide synthase: egtB (JY651_41070).
Decaprenol phosphate + UDP-N-acetyl-D-glucosamine <=> GlcNAc-pyrophosphoryldecaprenol. UDP-N-acetyl-D-glucosamine + Decaprenol phosphate <=> UMP + GlcNAc-pyrophosphoryldecaprenol (R12075, EC 2.7.8.35). Catalysed by UDP-GlcNAc:undecaprenyl-phosphate/decaprenyl-phosphate GlcNAc-1-phosphate transferase: JY651_33745.
GDP-mannose <=> GDP-4-dehydro-6-deoxy-D-mannose. GDP-mannose <=> GDP-4-dehydro-6-deoxy-D-mannose + H2O (R00888, EC 4.2.1.47). Catalysed by GDPmannose 4,6-dehydratase: gmd (JY651_04890).
S-Adenosyl-L-methionine <=> S-Adenosyl-L-homocysteine. S-Adenosyl-L-methionine + DNA cytosine <=> S-Adenosyl-L-homocysteine + 5-Methylcytosine in DNA (R04858, EC 2.1.1.37). Catalysed by DNA (cytosine-5)-methyltransferase 1: JY651_30160.
ADP <=> ATP. ATP + NDP <=> ADP + Nucleoside triphosphate (R00331, EC 2.7.4.6). Catalysed by nucleoside-diphosphate kinase: ndk.
UDP <=> UTP. ATP + UDP <=> ADP + UTP (R00156, EC 2.7.4.6). Catalysed by nucleoside-diphosphate kinase: ndk.
CTP <=> CDP. ATP + CDP <=> ADP + CTP (R00570, EC 2.7.4.6). Catalysed by nucleoside-diphosphate kinase: ndk.
2-Oxo-2,3-dihydrofuran-5-acetate <=> 3-Oxoadipate. 2-Oxo-2,3-dihydrofuran-5-acetate + H2O <=> 3-Oxoadipate (R02991, EC 3.1.1.24). Catalysed by 3-oxoadipate enol-lactonase: pcaD (JY651_12975), JY651_27240.
cis-4-Hydroxy-D-proline <=> 1-Pyrroline-4-hydroxy-2-carboxylate. cis-4-Hydroxy-D-proline + Acceptor <=> 1-Pyrroline-4-hydroxy-2-carboxylate + Reduced acceptor (R11428, EC 1.5.99.-). Catalysed by D-hydroxyproline dehydrogenase subunit alpha: JY651_08770.
(S)-1-Pyrroline-5-carboxylate <=> L-Proline. L-Proline + NAD+ <=> (S)-1-Pyrroline-5-carboxylate + NADH + H+ (R01248, EC 1.5.1.2). Catalysed by pyrroline-5-carboxylate reductase: proC.
beta-Carotene <=> Echinenone. beta-Carotene + 2 Reduced acceptor + 2 Oxygen <=> Echinenone + 2 Acceptor + 3 H2O (R05345, EC 1.14.99.63). Catalysed by beta-carotene/zeaxanthin 4-ketolase: JY651_00260.
Echinenone <=> Canthaxanthin. Echinenone + 2 Reduced acceptor + 2 Oxygen <=> Canthaxanthin + 2 Acceptor + 3 H2O (R07563, EC 1.14.99.63). Catalysed by beta-carotene/zeaxanthin 4-ketolase: JY651_00260.
Prephenate <=> Phenylpyruvate. Prephenate <=> Phenylpyruvate + H2O + CO2 (R01373, EC 4.2.1.51). Catalysed by prephenate dehydratase: pheA (JY651_19790).
4-Aminobutanoate <=> Succinate semialdehyde. 4-Aminobutanoate + 2-Oxoglutarate <=> Succinate semialdehyde + L-Glutamate (R01648, EC 2.6.1.19). Catalysed by 4-aminobutyrate aminotransferase: JY651_25680.
Phosphatidylserine <=> Phosphatidylethanolamine. Phosphatidylserine <=> Phosphatidylethanolamine + CO2 (R02055, EC 4.1.1.65). Catalysed by phosphatidylserine decarboxylase: psd (JY651_15480).
dTDP-3-amino-3,6-dideoxy-D-glucose <=> dTDP-D-mycaminose. dTDP-3-amino-3,6-dideoxy-D-glucose + 2 S-Adenosyl-L-methionine <=> dTDP-D-mycaminose + 2 S-Adenosyl-L-homocysteine + 2 H+ (R06439, EC 2.1.1.235). Catalysed by dTDP-3-amino-3,6-dideoxy-alpha-D-glucopyranose N,N-dimethyltransferase: JY651_27515.
L-Arogenate <=> L-Phenylalanine. L-Arogenate <=> L-Phenylalanine + H2O + CO2 (R00691, EC 4.2.1.51). Catalysed by prephenate dehydratase: pheA.
L-Glutamate 5-semialdehyde <=> L-Glutamate. L-Glutamate 5-semialdehyde + NADP+ + H2O <=> L-Glutamate + NADPH + H+ (R13148, EC 1.2.1.88). Catalysed by 1-pyrroline-5-carboxylate dehydrogenase: pruA (JY651_01300).
Nitrite <=> Ammonia. Ammonia + 2 H2O + 6 Ferricytochrome c <=> Nitrite + 6 Ferrocytochrome c + 6 H+ (R05712, EC 1.7.2.2). Catalysed by cytochrome c nitrite reductase small subunit: nrfH (JY651_44090).
Starch <=> D-Glucose 1-phosphate. Starch + Orthophosphate <=> Amylose + D-Glucose 1-phosphate (R02111, EC 2.4.1.1). Catalysed by 4-alpha-glucanotransferase: JY651_37160.
UDP-N-acetyl-alpha-D-glucosamine <=> UDP-N-acetyl-D-mannosamine (R00420, EC 5.1.3.14). Catalysed by UDP-N-acetylglucosamine 2-epimerase (non-hydrolysing): wecB (JY651_33425).
Hexadecanoic acid <=> Palmitoyl-CoA. ATP + Hexadecanoic acid + CoA <=> AMP + Palmitoyl-CoA + Diphosphate (R01280, EC 6.2.1.3). Catalysed by long-chain-fatty-acid---CoA ligase: JY651_21950, JY651_23190.
Ubiquinone + NADH + H+ => Ubiquinol + NAD+. Ubiquinone + NADH + H+ + 4 H+ <=> Ubiquinol + NAD+ + 4 H+ (R11945, EC 7.1.1.2). Catalysed by NADH-quinone oxidoreductase subunit D: JY651_23755; NADH-quinone oxidoreductase subunit F: nuoF (JY651_33510); NADH-quinone oxidoreductase subunit K: nuoK (JY651_33520); NADH-quinone oxidoreductase subunit L: nuoL (JY651_33525).
2-Oxoadipate <=> Glutaryl-CoA. 2-Oxoadipate + CoA + NAD+ <=> Glutaryl-CoA + CO2 + NADH + H+ (R01933, EC 1.2.1.-). Catalysed by dihydrolipoyl dehydrogenase: lpdA; 2-oxoglutarate dehydrogenase E2 component (dihydrolipoamide succinyltransferase): odhB.
Malonyl-[acyl-carrier protein] + Hexadecanoyl-[acp] <=> 3-Oxostearoyl-[acp]. Hexadecanoyl-[acp] + Malonyl-[acyl-carrier protein] <=> 3-Oxostearoyl-[acp] + Acyl-carrier protein + CO2 (R07762, EC 2.3.1.179, 2.3.1.41). Catalysed by 3-oxoacyl-[acyl-carrier-protein] synthase I: JY651_43755; 3-oxoacyl-[acyl-carrier-protein] synthase II: JY651_01440, JY651_13940.
3-Oxostearoyl-[acp] <=> (3R)-3-Hydroxyoctadecanoyl-[acyl-carrier protein]. 3-Oxostearoyl-[acp] + NADPH + H+ <=> (3R)-3-Hydroxyoctadecanoyl-[acyl-carrier protein] + NADP+ (R07763, EC 1.1.1.100). Catalysed by 3-oxoacyl-[acyl-carrier protein] reductase: fabG, JY651_32530.
Retinol <=> Retinal. Retinol + NAD+ <=> Retinal + NADH + H+ (R02124, EC 1.1.1.1). Catalysed by S-(hydroxymethyl)glutathione dehydrogenase / alcohol dehydrogenase: JY651_06165; alcohol dehydrogenase, propanol-preferring: JY651_37490.
Zeaxanthin <=> Adonixanthin. Zeaxanthin + 2 Reduced acceptor + 2 Oxygen <=> Adonixanthin + 2 Acceptor + 3 H2O (R07571, EC 1.14.99.64). Catalysed by beta-carotene/zeaxanthin 4-ketolase: JY651_00260.
Adonixanthin <=> Astaxanthin. Adonixanthin + 2 Reduced acceptor + 2 Oxygen <=> Astaxanthin + 2 Acceptor + 3 H2O (R07573, EC 1.14.99.64). Catalysed by beta-carotene/zeaxanthin 4-ketolase: JY651_00260.
Pantetheine 4'-phosphate <=> Dephospho-CoA. Dephospho-CoA + H2O <=> Pantetheine 4'-phosphate + AMP (R03036, EC 3.6.1.9). Catalysed by nucleoside triphosphate diphosphatase: mazG (JY651_08420).
3-Oxopropanoate <=> beta-Alanine. beta-Alanine + 2-Oxoglutarate <=> 3-Oxopropanoate + L-Glutamate (R00908, EC 2.6.1.19). Catalysed by 4-aminobutyrate aminotransferase: JY651_25680.
2,5-Dichloro-4-oxohex-2-enedioate <=> 2,5-Dichloro-carboxymethylenebut-2-en-4-olide. 2,5-Dichloro-carboxymethylenebut-2-en-4-olide + H2O <=> 2,5-Dichloro-4-oxohex-2-enedioate (R06835, EC 3.1.1.45). Catalysed by carboxymethylenebutenolidase: JY651_22425, JY651_36955.
Fumarate <=> L-Aspartate. L-Aspartate <=> Fumarate + Ammonia (R00490, EC 4.3.1.1). Catalysed by aspartate ammonia-lyase: JY651_17890.
L-Glutamate <=> L-Glutamine. L-Glutamine + H2O <=> L-Glutamate + Ammonia (R00256, EC 3.5.1.2, 6.3.5.5). Catalysed by glutaminase: JY651_42480; carbamoyl-phosphate synthase large subunit: JY651_07415; carbamoyl-phosphate synthase small subunit: carA.
2-Oxoglutarate <=> L-Glutamate. 2 L-Glutamate + NADP+ <=> L-Glutamine + 2-Oxoglutarate + NADPH + H+ (R00114, EC 1.4.1.13). Catalysed by glutamate synthase (NADPH) large chain: gltB.
L-Glutamate <=> (S)-1-Pyrroline-5-carboxylate. (S)-1-Pyrroline-5-carboxylate + NAD+ + 2 H2O <=> L-Glutamate + NADH + H+ (R00707, EC 1.2.1.88). Catalysed by 1-pyrroline-5-carboxylate dehydrogenase: pruA.
L-erythro-4-Hydroxyglutamate <=> L-1-Pyrroline-3-hydroxy-5-carboxylate. L-1-Pyrroline-3-hydroxy-5-carboxylate + NAD+ + 2 H2O <=> L-erythro-4-Hydroxyglutamate + NADH + H+ (R04444, EC 1.2.1.88). Catalysed by 1-pyrroline-5-carboxylate dehydrogenase: pruA.
L-erythro-4-Hydroxyglutamate <=> L-1-Pyrroline-3-hydroxy-5-carboxylate. L-1-Pyrroline-3-hydroxy-5-carboxylate + NADP+ + 2 H2O <=> L-erythro-4-Hydroxyglutamate + NADPH + H+ (R04445, EC 1.2.1.88). Catalysed by 1-pyrroline-5-carboxylate dehydrogenase: pruA.
L-erythro-4-Hydroxyglutamate <=> L-4-Hydroxyglutamate semialdehyde. L-erythro-4-Hydroxyglutamate + NADH + H+ <=> L-4-Hydroxyglutamate semialdehyde + NAD+ + H2O (R05051, EC 1.2.1.88). Catalysed by 1-pyrroline-5-carboxylate dehydrogenase: pruA.
Glycine <=> L-Threonine. L-Threonine <=> Glycine + Acetaldehyde (R00751, EC 4.1.2.48). Catalysed by threonine aldolase: ltaE (JY651_31290).
Acetate <=> Acetyl adenylate. ATP + Acetate <=> Diphosphate + Acetyl adenylate (R00316, EC 6.2.1.1). Catalysed by acetyl-CoA synthetase: acs.
Acetyl adenylate <=> Acetyl-CoA. Acetyl adenylate + CoA <=> AMP + Acetyl-CoA (R00236, EC 6.2.1.1). Catalysed by acetyl-CoA synthetase: acs.
Pyruvate <=> Acetyl-CoA. Pyruvate + CoA + NAD+ <=> Acetyl-CoA + CO2 + NADH + H+ (R00209, EC 1.2.1.104). Catalysed by pyruvate dehydrogenase E1 component subunit alpha: pdhA (JY651_24120); dihydrolipoyl dehydrogenase: lpdA.
3-Sulfino-L-alanine <=> Sulfur dioxide. 3-Sulfino-L-alanine <=> L-Alanine + Sulfur dioxide (R00863, EC 4.1.1.12). Catalysed by aspartate 4-decarboxylase: aspD (JY651_50600).
Oxaloacetate <=> L-Aspartate. L-Aspartate + H2O + Oxygen <=> Oxaloacetate + Ammonia + Hydrogen peroxide (R00357, EC 1.4.3.16). Catalysed by L-aspartate oxidase: nadB.
2-Oxoglutarate <=> Succinyl-CoA. 2-Oxoglutarate + CoA + NAD+ <=> Succinyl-CoA + CO2 + NADH + H+ (R08549, EC 1.2.1.105). Catalysed by dihydrolipoyl dehydrogenase: lpdA; 2-oxoglutarate dehydrogenase E2 component (dihydrolipoamide succinyltransferase): odhB.
D-Glutamate <=> D-Glutamine. D-Glutamine + H2O <=> D-Glutamate + Ammonia (R01579, EC 3.5.1.2). Catalysed by glutaminase: JY651_42480.
2-Hydroxy-2,4-pentadienoate <=> 2-Hydroxy-6-oxo-octa-2,4-dienoate. 2-Hydroxy-6-oxo-octa-2,4-dienoate + H2O <=> 2-Hydroxy-2,4-pentadienoate + Propanoate (R05366, EC 3.7.1.-). Catalysed by 2-hydroxy-6-oxo-octa-2,4-dienoate hydrolase: JY651_50785.
(S)-Methylmalonate semialdehyde <=> Propanoyl-CoA. (S)-Methylmalonate semialdehyde + CoA + NAD+ <=> Propanoyl-CoA + CO2 + NADH + H+ (R00935, EC 1.2.1.27). Catalysed by malonate-semialdehyde dehydrogenase (acetylating) / methylmalonate-semialdehyde dehydrogenase: JY651_40045.
Mandelonitrile <=> Prunasin. Prunasin + H2O <=> Mandelonitrile + D-Glucose (R02558, EC 3.2.1.21). Catalysed by beta-glucosidase: JY651_44920.
Prunasin <=> Amygdalin. Prunasin + D-Glucose <=> Amygdalin + H2O (R02985, EC 3.2.1.21). Catalysed by beta-glucosidase: JY651_44920.
Quercetin <=> Isoquercitrin. Isoquercitrin + H2O <=> Quercetin + beta-D-Glucose (R13065, EC 3.2.1.21). Catalysed by beta-glucosidase: JY651_44920.
Itaconate <=> Itaconyl-CoA. ATP + Itaconate + CoA <=> ADP + Orthophosphate + Itaconyl-CoA (R02404, EC 6.2.1.5). Catalysed by succinyl-CoA synthetase alpha subunit: sucD; succinyl-CoA synthetase beta subunit: sucC.
D-Fructose 6-phosphate <=> D-Fructose 1,6-bisphosphate. Diphosphate + D-Fructose 6-phosphate <=> Orthophosphate + D-Fructose 1,6-bisphosphate (R00764, EC 2.7.1.90). Catalysed by ATP-dependent phosphofructokinase / diphosphate-dependent phosphofructokinase: JY651_12845, JY651_49480.
GTP <=> GMP. GTP + H2O <=> GMP + Diphosphate (R00426, EC 3.6.1.9). Catalysed by nucleoside triphosphate diphosphatase: mazG.
GTP <=> 3',5'-Cyclic GMP. GTP <=> 3',5'-Cyclic GMP + Diphosphate (R00434, EC 4.6.1.1). Catalysed by adenylate cyclase: JY651_40160.
Guanine <=> GMP. GMP + Diphosphate <=> Guanine + 5-Phospho-alpha-D-ribose 1-diphosphate (R01229, EC 2.4.2.8). Catalysed by hypoxanthine phosphoribosyltransferase: hpt (JY651_06335).
Xanthine <=> Xanthosine 5'-phosphate. Xanthosine 5'-phosphate + Diphosphate <=> Xanthine + 5-Phospho-alpha-D-ribose 1-diphosphate (R02142, EC 2.4.2.8). Catalysed by hypoxanthine phosphoribosyltransferase: hpt.
Xanthosine <=> Xanthine. Xanthosine + Orthophosphate <=> Xanthine + alpha-D-Ribose 1-phosphate (R02297, EC 2.4.2.1). Catalysed by purine-nucleoside phosphorylase: deoD.
dGTP <=> Deoxyguanosine. dGTP + H2O <=> Deoxyguanosine + Triphosphate (R01856, EC 3.1.5.1). Catalysed by dGTPase: dgt (JY651_05470).
Deoxyguanosine <=> Guanine. Deoxyguanosine + Orthophosphate <=> Guanine + 2-Deoxy-D-ribose 1-phosphate (R01969, EC 2.4.2.1). Catalysed by purine-nucleoside phosphorylase: deoD.
Tetrahydrofolate <=> 10-Formyltetrahydrofolate. L-Methionyl-tRNA + 10-Formyltetrahydrofolate <=> Tetrahydrofolate + N-Formylmethionyl-tRNA (R03940, EC 2.1.2.9). Catalysed by methionyl-tRNA formyltransferase: JY651_31525.
Adenosine <=> Adenine. Adenosine + Orthophosphate <=> Adenine + alpha-D-Ribose 1-phosphate (R01561, EC 2.4.2.1). Catalysed by purine-nucleoside phosphorylase: deoD; purine-nucleoside/S-methyl-5'-thioadenosine phosphorylase / adenosine deaminase: pgeF.
ATP <=> AMP. ATP + H2O <=> AMP + Diphosphate (R00087, EC 3.6.1.9). Catalysed by nucleoside triphosphate diphosphatase: mazG.
ATP <=> 3',5'-Cyclic AMP. ATP <=> 3',5'-Cyclic AMP + Diphosphate (R00089, EC 4.6.1.1). Catalysed by adenylate cyclase: JY651_40160.
Deoxyadenosine <=> Deoxyinosine. Deoxyadenosine + H2O <=> Deoxyinosine + Ammonia (R02556, EC 3.5.4.4). Catalysed by adenosine deaminase: add.
Deoxyadenosine <=> Adenine. Deoxyadenosine + Orthophosphate <=> Adenine + 2-Deoxy-D-ribose 1-phosphate (R02557, EC 2.4.2.1). Catalysed by purine-nucleoside phosphorylase: deoD.
